Biotin metabolism in Listeria monocytogenes 07PF0776
Subsystem of 1126011.4 (emmamglass/PATHGENN), a genome-scale metabolic model of Listeria monocytogenes 07PF0776. It holds 3 reactions and 3 genes.
The model file names no subsystems; reactions are grouped by the subsystem or pathway that their identifiers have in BiGG, VMH, KEGG or MetaCyc, so a group may be only a fragment of its pathway.
The model names genes by KEGG entries, such as sgl:SG1466. These are probably homologs, not this organism's own genes.

1. 7,8-Diaminononanoate:carbon-dioxide cyclo-ligase (rxn27785_c), EC 6.3.3.3
   7-8-Diaminononanoate + ATP + CO2 -> Dethiobiotin + ADP + Phosphate + 3 H+  (cytosol)
   Genes: sgl:SG1466

2. Biotin:CoA ligase (AMP-forming) (rxn00792_c), EC 6.2.1.11, 6.3.4.10, 6.3.4.11
   BIOT + ATP -> Biotinyl-5-AMP + PPi  (cytosol)
   Genes: wci:WS105_0555 or lmf:LMOf2365_1933

3. Biotinyl-5'-AMP:apo-[carboxylase] ligase (AMP-forming) (rxn06864_c), EC 6.3.4.10, 6.3.4.11, 6.3.4.15
   Apo-[carboxylase] + Biotinyl-5-AMP <-> AMP + 2 H+ + Holo-[carboxylase]  (cytosol)
   Genes: wci:WS105_0555 or lmf:LMOf2365_1933

Genes: sgl:SG1466, wci:WS105_0555, lmf:LMOf2365_1933